251226_iABA974_updated_ETC (AzizBenA/iABA974_SoF1_GEM): Fatty acid synthesis
Organism: an organism or community that the file does not name
3 reactions and 3 genes.
The model file names no subsystems; reactions are grouped by the subsystem or pathway that their identifiers have in BiGG, VMH, KEGG or MetaCyc, so a group may be only a fragment of its pathway.

1. B-ketoacyl synthetase (octadecanoate), EC 2.3.1.41
   Acetyl-CoA + 23 H+ + 8 Malonyl CoA + 16 Nicotinamide adenine dinucleotide phosphate - reduced → 8 CO2 + 9 Coenzyme A + 7 H2O + 16 Nicotinamide adenine dinucleotide phosphate + Octadecanoate (n-C18:0)  (cytosol)
   Genes: (AAFOLC_04940 and AAFOLC_07995) or (AAFOLC_02415 and AAFOLC_04940 and AAFOLC_07995)

2. B-ketoacyl synthetase (n-C18:1)
   Acetyl-CoA + 22 H+ + 8 Malonyl CoA + 15 Nicotinamide adenine dinucleotide phosphate - reduced → 8 CO2 + 9 Coenzyme A + 7 H2O + 15 Nicotinamide adenine dinucleotide phosphate + Octadecenoate (n-C18:1)  (cytosol)
   Genes: (AAFOLC_04940 and AAFOLC_07995) or (AAFOLC_02415 and AAFOLC_04940 and AAFOLC_07995)

3. B-ketoacyl synthetase (n-C16:1)
   Acetyl-CoA + 19 H+ + 7 Malonyl CoA + 13 Nicotinamide adenine dinucleotide phosphate - reduced → 7 CO2 + 8 Coenzyme A + 6 H2O + Hexadecenoate (n-C16:1) + 13 Nicotinamide adenine dinucleotide phosphate  (cytosol)
   Genes: (AAFOLC_04940 and AAFOLC_07995) or (AAFOLC_02415 and AAFOLC_04940 and AAFOLC_07995)